A KEGG organism pathway
Organism: Carettochelys insculpta (pitted-shelled turtle) (Eukaryotes > Animals > Reptiles > Testudines)
The steps and any description are KEGG's general ones. This genome's genes are matched to them by orthology.
Only part of this genome's gene assignments is listed here. (part 13 of 13)

## Further reactions
* Fuc-Lc4Cer <=> Lc4Cer. GDP-L-fucose + Lc4Cer <=> GDP + Fuc-Lc4Cer (R06155, EC 2.4.1.65). Catalysed by galactoside 3(4)-fucosyltransferase 3: 142002324, 142002328, 142002330.
* Type IA glycolipid <=> ALeb glycolipid. GDP-L-fucose + Type IA glycolipid <=> GDP + ALeb glycolipid (R06162, EC 2.4.1.65). Catalysed by galactoside 3(4)-fucosyltransferase 3: 142002324, 142002328, 142002330.
* Type IA glycolipid <=> IV2Fuc-Lc4Cer. UDP-N-acetyl-D-galactosamine + IV2Fuc-Lc4Cer <=> UDP + Type IA glycolipid (R06167, EC 2.4.1.40). Catalysed by histo-blood group ABO system transferase: 142004694, 142023819, 142023890.
* L-Allothreonine <=> Glycine. L-Allothreonine <=> Glycine + Acetaldehyde (R06171, EC 4.1.2.48). Catalysed by threonine aldolase: 142023385.
* Type II A antigen <=> IV2Fuc-nLc4Cer. UDP-N-acetyl-D-galactosamine + IV2Fuc-nLc4Cer <=> UDP + Type II A antigen (R06187, EC 2.4.1.40). Catalysed by histo-blood group ABO system transferase: 142004694, 142023819, 142023890.
* Gal-TypeIIA glycolipid <=> Type IIIH glycolipid. GDP-L-fucose + Gal-TypeIIA glycolipid <=> GDP + Type IIIH glycolipid (R06031, EC 2.4.1.69). Catalysed by galactoside 2-L-fucosyltransferase 1/2: 142024437, 142024730.
* Type IIIH glycolipid <=> Type IIIA glycolipid. UDP-N-acetyl-D-galactosamine + Type IIIH glycolipid <=> UDP + Type IIIA glycolipid (R06197, EC 2.4.1.40). Catalysed by histo-blood group ABO system transferase: 142004694, 142023819, 142023890.
* 20-HETE <=> Arachidonate. Arachidonate + [Reduced NADPH---hemoprotein reductase] + Oxygen <=> 20-HETE + [Oxidized NADPH---hemoprotein reductase] + H2O (R07041, EC 1.14.14.80). Catalysed by long-chain fatty acid omega-monooxygenase: CYP2U1 (142012732).
* 11H-14,15-EETA <=> 15(S)-HPETE. 15(S)-HPETE <=> 11H-14,15-EETA (R07043, EC 1.14.14.1). Catalysed by cytochrome P450 family 2 subfamily C: 142015904, 142015906, 142015909, 142015911, 142015914; cytochrome P450 family 2 subfamily J: CYP2J2.
* 15(S)-HPETE <=> (15S)-15-Hydroxy-5,8,11-cis-13-trans-eicosatetraenoate. 2 Glutathione + 15(S)-HPETE <=> Glutathione disulfide + (15S)-15-Hydroxy-5,8,11-cis-13-trans-eicosatetraenoate + H2O (R07035, EC 1.11.1.12). Catalysed by phospholipid-hydroperoxide glutathione peroxidase: GPX4.
* 15(S)-HPETE <=> 15H-11,12-EETA (R07042, EC 1.14.14.1). Catalysed by cytochrome P450 family 2 subfamily C: 142015904, 142015906, 142015909, 142015911, 142015914; cytochrome P450 family 2 subfamily J: CYP2J2.
* 15H-11,12-EETA <=> 11,12,15-THETA. 15H-11,12-EETA + H2O <=> 11,12,15-THETA (R07044, EC 1.14.14.1). Catalysed by cytochrome P450 family 2 subfamily J: CYP2J2.
* 11H-14,15-EETA <=> 11,14,15-THETA. 11H-14,15-EETA + H2O <=> 11,14,15-THETA (R07045, EC 1.14.14.1). Catalysed by cytochrome P450 family 2 subfamily J: CYP2J2.
* 19(S)-HETE <=> Arachidonate. Arachidonate + [Reduced NADPH---hemoprotein reductase] + Oxygen <=> 19(S)-HETE + [Oxidized NADPH---hemoprotein reductase] + H2O (R07046, EC 1.14.14.1, 1.14.14.80). Catalysed by cytochrome P450 family 2 subfamily J: CYP2J2; long-chain fatty acid omega-monooxygenase: CYP2U1.
* 9(10)-EpOME <=> Linoleate. Linoleate + Oxygen + NADPH + H+ <=> 9(10)-EpOME + NADP+ + H2O (R07055, EC 1.14.14.1). Catalysed by cytochrome P450 family 2 subfamily C: 142015904, 142015906, 142015909, 142015911, 142015914; cytochrome P450 family 2 subfamily J: CYP2J2; cytochrome P450 family 3 subfamily A: 142021446, 142021481.
* 12(13)-EpOME <=> Linoleate. Linoleate + Oxygen + NADPH + H+ <=> 12(13)-EpOME + NADP+ + H2O (R07056, EC 1.14.14.1). Catalysed by cytochrome P450 family 2 subfamily C: 142015904, 142015906, 142015909, 142015911, 142015914; cytochrome P450 family 2 subfamily J: CYP2J2; cytochrome P450 family 3 subfamily A: 142021446, 142021481.
* 1-(1-Alkenyl)-sn-glycero-3-phosphoethanolamine <=> O-1-Alk-1-enyl-2-acyl-sn-glycero-3-phosphoethanolamine. O-1-Alk-1-enyl-2-acyl-sn-glycero-3-phosphoethanolamine + H2O <=> 1-(1-Alkenyl)-sn-glycero-3-phosphoethanolamine + Carboxylate (R07379, EC 3.1.1.4). Catalysed by secretory phospholipase A2: 142007038, PLA2G12B, PLA2G10, PLA2G1B, PLA2G3, PROCA1, 142025540, 142025541, 142025624, 142025625; phospholipase B1, membrane-associated: PLB1; cytosolic phospholipase A2: 142004496, 142004510, 142004679, 142004765, 142014465, 142014690, 142015378, 142015379, 142015381, 142015382, 142015383, 142015384, PLA2G4A; calcium-independent phospholipase A2: PLA2G6; HRAS-like suppressor 3: 142018760, 142019283, 142019351.
* 1-(1-Alkenyl)-sn-glycero-3-phosphoethanolamine <=> 1-(1-Alkenyl)-sn-glycerol. 1-(1-Alkenyl)-sn-glycero-3-phosphoethanolamine + H2O <=> 1-(1-Alkenyl)-sn-glycerol + Ethanolamine phosphate (R07380, EC 3.1.4.-). Catalysed by ectonucleotide pyrophosphatase/phosphodiesterase family member 6: ENPP6 (142012540).
* 1-(1-Alkenyl)-sn-glycero-3-phosphoethanolamine <=> 1-(1-Alkenyl)-sn-glycero-3-phosphate. 1-(1-Alkenyl)-sn-glycero-3-phosphoethanolamine + H2O <=> 1-(1-Alkenyl)-sn-glycero-3-phosphate + Ethanolamine (R07388, EC 3.1.4.39). Catalysed by ectonucleotide pyrophosphatase/phosphodiesterase family member 2: ENPP2 (142008446); lysophospholipase D: 142015224, GDPD1 (142023162).
* 4-Fluoromuconolactone <=> 2-Maleylacetate. 4-Fluoromuconolactone + H2O <=> 2-Maleylacetate + Hydrofluoric acid (R08121, EC 3.1.1.45). Catalysed by carboxymethylenebutenolidase: 142008696.
* 9-cis-Retinol <=> 9-cis-Retinal. 9-cis-Retinol + NAD+ <=> 9-cis-Retinal + NADH + H+ (R08382, EC 1.1.1.315). Catalysed by 11-cis-retinol dehydrogenase / 3alpha-hydroxysteroid dehydrogenase: RDH5.
* 9-cis-Retinal <=> 9-cis-Retinoic acid. 9-cis-Retinal + Oxygen + H2O <=> 9-cis-Retinoic acid + Hydrogen peroxide (R08384, EC 1.2.3.1). Catalysed by aldehyde oxidase: 142017160, 142017196, 142017197.
* 9-cis-Retinal <=> 9-cis-Retinoic acid. 9-cis-Retinal + NAD+ + H2O <=> 9-cis-Retinoic acid + NADH + H+ (R08385, EC 1.2.1.36). Catalysed by retinal dehydrogenase: 142006515, ALDH1A1, ALDH1A3, ALDH1A2.
* 9-cis-Retinol <=> 9-cis-Retinal. 9-cis-Retinol + NADP+ <=> 9-cis-Retinal + NADPH + H+ (R08383, EC 1.1.1.-). Catalysed by dehydrogenase/reductase SDR family member 4: 142004683; retinol dehydrogenase 12: 142014540.
* 5alpha-Pregnane-3,20-dione <=> Allopregnanolone. 5alpha-Pregnane-3,20-dione + NADPH + H+ <=> Allopregnanolone + NADP+ (R08957, EC 1.1.1.213). Catalysed by aldo-keto reductase family 1 member C3: 142007201.
* Allopregnanolone <=> 5alpha-Pregnane-3alpha,17alpha-diol-20-one. Allopregnanolone + [Reduced NADPH---hemoprotein reductase] + Oxygen <=> 5alpha-Pregnane-3alpha,17alpha-diol-20-one + [Oxidized NADPH---hemoprotein reductase] + H2O (R13213, EC 1.14.14.19). Catalysed by steroid 17alpha-monooxygenase / 17alpha-hydroxyprogesterone deacetylase: CYP17A1, 142015945.
* 5alpha-Pregnan-20alpha-ol-3-one <=> 5alpha-Pregnane-3alpha,20alpha-diol. 5alpha-Pregnan-20alpha-ol-3-one + NADPH + H+ <=> 5alpha-Pregnane-3alpha,20alpha-diol + NADP+ (R08960, EC 1.1.1.213). Catalysed by aldo-keto reductase family 1 member C3: 142007201.
* N-Acetyl-D-galactosamine <=> N-Acetyl-alpha-D-galactosamine 1-phosphate. N-Acetyl-D-galactosamine + ATP <=> N-Acetyl-alpha-D-galactosamine 1-phosphate + ADP (R08967, EC 2.7.1.157). Catalysed by N-acetylgalactosamine kinase: GALK2 (142019881).
* Links Long-chain acyl-CoA and CoA. Long-chain acyl-CoA + H2O <=> Long-chain fatty acid + CoA (R09450, EC 3.1.2.2). Catalysed by acyl-coenzyme A thioesterase 1/2/4: 142014485, 142014487; acyl-coenzyme A thioesterase THEM4: 142003657; acyl-coenzyme A thioesterase 7: ACOT7; acyl-coenzyme A thioesterase MBLAC2: MBLAC2 (142013654).
* Prostaglandin F2alpha <=> Prostaglandin H2. Thioredoxin + Prostaglandin H2 <=> Thioredoxin disulfide + Prostaglandin F2alpha (R09506, EC 1.11.1.20). Catalysed by prostamide/prostaglandin F2alpha synthase: PRXL2B (142000890).
* FADH2 <=> FAD. FAD + NADPH + H+ <=> FADH2 + NADP+ (R09520, EC 1.5.1.30). Catalysed by biliverdin reductase / flavin reductase: BLVRB.
* Phosphatidylinositol-3,4,5-trisphosphate <=> 1-Phosphatidyl-1D-myo-inositol 3,4-bisphosphate. Phosphatidylinositol-3,4,5-trisphosphate + H2O <=> 1-Phosphatidyl-1D-myo-inositol 3,4-bisphosphate + Orthophosphate (R09827, EC 3.1.3.36, 3.1.3.86). Catalysed by inositol polyphosphate 5-phosphatase INPP5B/F: INPP5B, OCRL; phosphatidylinositol-3,4,5-trisphosphate 5-phosphatase 1: INPP5D (142018242); phosphatidylinositol-3,4,5-trisphosphate 5-phosphatase 2: 142020009, INPPL1 (142024584); inositol polyphosphate 5-phosphatase INPP5E: INPP5E; synaptojanin: SYNJ2, SYNJ1.
* Leukotriene C4 <=> Leukotriene D4. Leukotriene C4 + H2O <=> Leukotriene D4 + L-Glutamate (R09875, EC 3.4.19.14). Catalysed by gamma-glutamyltranspeptidase / glutathione hydrolase / leukotriene-C4 hydrolase: GGT1, GGT5.
* 2,3-Epoxymenaquinone <=> Menaquinol. 2,3-Epoxymenaquinone + Gla protein + H2O <=> Menaquinol + Gla protein precursor + CO2 + Oxygen (R09991, EC 4.1.1.90). Catalysed by vitamin K-dependent gamma-carboxylase: GGCX.
* 2,3-Epoxymenaquinone <=> Menaquinone. 2,3-Epoxymenaquinone + Dithiothreitol <=> Menaquinone + Oxidized dithiothreitol + H2O (R09992, EC 1.17.4.4). Catalysed by vitamin-K-epoxide reductase (warfarin-sensitive): VKORC1, VKORC1L1.
* Linamarin <=> Acetone cyanohydrin. Linamarin + H2O <=> Acetone cyanohydrin + beta-D-Glucose (R10040, EC 3.2.1.21). Catalysed by beta-glucosidase: 142001137; beta-glucosidase: 142012420.
* N-Acetylaspartylglutamylglutamate <=> N-Acetylaspartylglutamate. N-Acetylaspartylglutamylglutamate + H2O <=> N-Acetylaspartylglutamate + L-Glutamate (R10688, EC 3.4.17.21). Catalysed by glutamate carboxypeptidase II (folate hydrolase 1): 142007335.
* N-Acetylaspartylglutamate <=> N-Acetyl-L-aspartate. ATP + N-Acetyl-L-aspartate + L-Glutamate <=> ADP + Orthophosphate + N-Acetylaspartylglutamate (R10678, EC 6.3.2.41). Catalysed by beta-citrylglutamate/N-acetylaspartylglutamate synthase: RIMKLB.
* N-Acetylaspartylglutamate <=> N-Acetyl-L-aspartate. N-Acetylaspartylglutamate + H2O <=> N-Acetyl-L-aspartate + L-Glutamate (R10687, EC 3.4.17.21). Catalysed by glutamate carboxypeptidase II (folate hydrolase 1): 142007335.
* Very-long-chain (3R)-3-hydroxyacyl-CoA <=> Very-long-chain 3-oxoacyl-CoA. Very-long-chain (3R)-3-hydroxyacyl-CoA + NADP+ <=> Very-long-chain 3-oxoacyl-CoA + NADPH + H+ (R10826, EC 1.1.1.330). Catalysed by 17beta-estradiol 17-dehydrogenase / very-long-chain 3-oxoacyl-CoA reductase: HSD17B12, 142024389.
* Very-long-chain (3R)-3-hydroxyacyl-CoA <=> Very-long-chain trans-2,3-dehydroacyl-CoA. Very-long-chain (3R)-3-hydroxyacyl-CoA <=> Very-long-chain trans-2,3-dehydroacyl-CoA + H2O (R10827, EC 4.2.1.134). Catalysed by very-long-chain (3R)-3-hydroxyacyl-CoA dehydratase: HACD1 (142008036), HACD4 (142013503), HACD2 (142016888), HACD3 (142019460).
* 1-Phosphatidyl-1D-myo-inositol 3,5-bisphosphate <=> 1-Phosphatidyl-1D-myo-inositol 5-phosphate. 1-Phosphatidyl-1D-myo-inositol 3,5-bisphosphate + H2O <=> 1-Phosphatidyl-1D-myo-inositol 5-phosphate + Orthophosphate (R10928, EC 3.1.3.95). Catalysed by myotubularin: MTM1; myotubularin-related protein 1/2: MTMR2 (142007743), MTMR1 (142019961); myotubularin-related protein 3/4: MTMR3 (142022858), MTMR4 (142023116); myotubularin-related protein 6/7/8: MTMR6 (142008407), MTMR7 (142012512), MTMR8 (142020427); myotubularin-related protein 14: MTMR14 (142018835).
* 1-Phosphatidyl-1D-myo-inositol 5-phosphate <=> 1-Phosphatidyl-D-myo-inositol 4,5-bisphosphate. ATP + 1-Phosphatidyl-1D-myo-inositol 5-phosphate <=> ADP + 1-Phosphatidyl-D-myo-inositol 4,5-bisphosphate (R05803, EC 2.7.1.149). Catalysed by 1-phosphatidylinositol-5-phosphate 4-kinase: PIP4K2B (142002699), PIP4K2C (142003176), PIP4K2A (142008056).
* (S)-2-Aminobutanoate <=> 2-Oxobutanoate. (S)-2-Aminobutanoate + 2-Oxoglutarate <=> 2-Oxobutanoate + L-Glutamate (R10991, EC 2.6.1.42). Catalysed by branched-chain amino acid aminotransferase: BCAT1, BCAT2.
* (S)-2-Aminobutanoate <=> 2-Oxobutanoate. L-Alanine + 2-Oxobutanoate <=> Pyruvate + (S)-2-Aminobutanoate (R10992, EC 2.6.1.44). Catalysed by alanine-glyoxylate transaminase / (R)-3-amino-2-methylpropionate-pyruvate transaminase: AGXT2.
* (S)-2-Aminobutanoate <=> gamma-L-Glutamyl-L-2-aminobutyrate. ATP + L-Glutamate + (S)-2-Aminobutanoate <=> ADP + Orthophosphate + gamma-L-Glutamyl-L-2-aminobutyrate (R10993, EC 6.3.2.2). Catalysed by glutamate---cysteine ligase catalytic subunit: GCLC; glutamate---cysteine ligase regulatory subunit: GCLM.
* gamma-L-Glutamyl-L-2-aminobutyrate <=> Ophthalmate. ATP + gamma-L-Glutamyl-L-2-aminobutyrate + Glycine <=> ADP + Orthophosphate + Ophthalmate (R10994, EC 6.3.2.3). Catalysed by glutathione synthase: GSS.
* 1-Phosphatidyl-1D-myo-inositol 3,5-bisphosphate <=> 1-Phosphatidyl-1D-myo-inositol 3-phosphate. 1-Phosphatidyl-1D-myo-inositol 3,5-bisphosphate + H2O <=> 1-Phosphatidyl-1D-myo-inositol 3-phosphate + Orthophosphate (R12124, EC 3.1.3.-). Catalysed by phosphatidylinositol 3,5-bisphosphate 5-phosphatase: FIG4 (142011390).
* Polyprenol <=> Dolichol. Dolichol + NADP+ <=> Polyprenol + NADPH + H+ (R12299, EC 1.3.1.94). Catalysed by 3-oxo-5-alpha-steroid 4-dehydrogenase 3 / polyprenol reductase: SRD5A3.
* Dolichol <=> Dolichyl phosphate. CTP + Dolichol <=> CDP + Dolichyl phosphate (R01018, EC 2.7.1.108). Catalysed by dolichol kinase: DOLK (142024041).
* Dolichal <=> ditrans,polycis-Polyprenal. Dolichal + NADP+ <=> ditrans,polycis-Polyprenal + NADPH + H+ (R13444, EC 1.3.1.94). Catalysed by 3-oxo-5-alpha-steroid 4-dehydrogenase 3 / polyprenol reductase: SRD5A3.
* C22972 <=> C22966 + Hexadecanoic acid. C22972 + H2O <=> C22966 + Hexadecanoic acid (R12687, EC 3.-.-.-). Catalysed by GPI inositol-deacylase: PGAP1.
* C22966 <=> C22967. C22966 + H2O <=> C22967 + Unsaturated fatty acid (R13395, EC 3.1.1.-). Catalysed by post-GPI attachment to proteins factor 3: PGAP3.
* Daidzin <=> Daidzein. Daidzin + H2O <=> Daidzein + beta-D-Glucose (R13051, EC 3.2.1.21). Catalysed by beta-glucosidase: 142001137; beta-glucosidase: 142012420.
* Sialyl-3-paragloboside <=> IV4GalNAcb-SPG ganglioside. Sialyl-3-paragloboside + UDP-N-acetyl-D-galactosamine <=> IV4GalNAcb-SPG ganglioside + UDP (R13169, EC 2.4.1.165). Catalysed by beta-1,4-N-acetylgalactosaminyltransferase 2: B4GALNT2 (142002708).
* Globo-H <=> Globo-A. Globo-H + UDP-N-acetyl-D-galactosamine <=> Globo-A + UDP (R13171, EC 2.4.1.40). Catalysed by histo-blood group ABO system transferase: 142004694, 142023819, 142023890.
* Globo-H <=> Globo-B. Globo-H + UDP-D-galactose <=> Globo-B + UDP (R13172, EC 2.4.1.37). Catalysed by histo-blood group ABO system transferase: 142004694, 142023819, 142023890.
* Type II A antigen <=> III3,IV2Fuca,IV3GalNAca-nLc4-Cer. Type II A antigen + GDP-L-fucose <=> III3,IV2Fuca,IV3GalNAca-nLc4-Cer + GDP (R13173, EC 2.4.1.65). Catalysed by galactoside 3(4)-fucosyltransferase 3: 142002324, 142002328, 142002330.
* 5alpha-Pregnane-3,20-dione <=> 5alpha-Pregnan-17alpha-ol-3,20-dione. 5alpha-Pregnane-3,20-dione + [Reduced NADPH---hemoprotein reductase] + Oxygen <=> 5alpha-Pregnan-17alpha-ol-3,20-dione + [Oxidized NADPH---hemoprotein reductase] + H2O (R13212, EC 1.14.14.19). Catalysed by steroid 17alpha-monooxygenase / 17alpha-hydroxyprogesterone deacetylase: CYP17A1, 142015945.
* (GlcN)1 (Man)3 (EtN)2 (P)2 (protein)1 (Ino-P)1 <=> (GalNAc)1 (GlcN)1 (Man)3 (EtN)2 (P)2 (protein)1 (Ino-P)1. UDP-N-acetyl-D-galactosamine + G13046 <=> UDP + G13350 (R13390). Catalysed by post-GPI attachment to proteins factor 4: PGAP4 (142013362).
* (GalNAc)1 (GlcN)1 (Man)3 (EtN)2 (P)2 (protein)1 (Ino-P)1 <=> (Gal)1 (GalNAc)1 (GlcN)1 (Man)3 (EtN)2 (P)2 (protein)1 (Ino-P)1. UDP-D-galactose + G13350 <=> UDP + G13351 (R13391, EC 2.4.1.62). Catalysed by ganglioside galactosyltransferase: B3GALT4.
* 21-Deoxycortisol <=> 11beta-Hydroxyandrost-4-ene-3,17-dione. 21-Deoxycortisol + [Reduced NADPH---hemoprotein reductase] + Oxygen <=> 11beta-Hydroxyandrost-4-ene-3,17-dione + Acetate + [Oxidized NADPH---hemoprotein reductase] + H2O (R13460, EC 1.14.14.32). Catalysed by steroid 17alpha-monooxygenase / 17alpha-hydroxyprogesterone deacetylase: CYP17A1, 142015945.
* Acyl-[acyl-carrier protein] + Malonyl-[acyl-carrier protein] <=> 3-Oxoacyl-[acyl-carrier protein] + CO2 + Acyl-carrier protein (R02768, EC 2.3.1.179). Catalysed by 3-oxoacyl-[acyl-carrier-protein] synthase II: OXSM.

## Other genes on the map
* UQCRFS1 (142020785): (RefSeq) cytochrome b-c1 complex subunit Rieske, mitochondrial [K00411; EC 7.1.1.8]
* CYTB (25099113): ubiquinol-cytochrome c reductase cytochrome b subunit [K00412]
* CYC1 (142009007): ubiquinol-cytochrome c reductase cytochrome c1 subunit [K00413]
* UQCRC1 (142018954): ubiquinol-cytochrome c reductase core subunit 1 [K00414]
* UQCRC2 (142021556): ubiquinol-cytochrome c reductase core subunit 2 [K00415]
* UQCRH (142018045): ubiquinol-cytochrome c reductase subunit 6 [K00416]
* UQCRQ (142021339): ubiquinol-cytochrome c reductase subunit 8 [K00418]
* UQCR10 (142022896): ubiquinol-cytochrome c reductase subunit 9 [K00419]
* UQCR11 (142002400): ubiquinol-cytochrome c reductase subunit 10 [K00420]
* SCD5 (142012167): (RefSeq) stearoyl-CoA desaturase 5 [K00507; EC 1.14.19.1]
* SCD (142015958): (RefSeq) stearoyl-CoA desaturase [K00507; EC 1.14.19.1]
* B3GAT1 (142001660): (RefSeq) galactosylgalactosylxylosylprotein 3-beta-glucuronosyltransferase 1 [K00735; EC 2.4.1.135]
* 142007044: galactosylgalactosylxylosylprotein 3-beta-glucuronosyltransferase 1-like [K00735; EC 2.4.1.135]
* ST6GAL2 (142006558): (RefSeq) beta-galactoside alpha-2,6-sialyltransferase 2 isoform X1 [K00779; EC 2.4.3.1]
* ATP4A (142003790): (RefSeq) potassium-transporting ATPase alpha chain 1 [K01542; EC 7.2.2.19]
* ATP4B (142006344): (RefSeq) potassium-transporting ATPase subunit beta [K01543; EC 7.2.2.19]
* ATP12A (142001664): (RefSeq) potassium-transporting ATPase alpha chain 2 [K01544; EC 7.2.2.19]
* GLCE (142019738): (RefSeq) D-glucuronyl C5-epimerase isoform X1 [K01793; EC 5.1.3.17]
* ATP8 (25099105): F-type H+-transporting ATPase subunit 8 [K02125]
* ATP6 (25099106): F-type H+-transporting ATPase subunit a [K02126]
* ATP5PB (142001995): F-type H+-transporting ATPase subunit b [K02127]
* ATP5MC1 (142002695): F-type H+-transporting ATPase subunit c [K02128]
* ATP5MC2 (142003288): F-type H+-transporting ATPase subunit c [K02128]
* ATP5MC3 (142017100): F-type H+-transporting ATPase subunit c [K02128]
* 142018482: F-type H+-transporting ATPase subunit c [K02128]
* ATP5ME (142012988): F-type H+-transporting ATPase subunit e [K02129]
* ATP5MF (142021439): F-type H+-transporting ATPase subunit f [K02130]
* ATP5F1A (142013873): F-type H+-transporting ATPase subunit alpha [K02132]
* ATP5F1B (142003054): (RefSeq) ATP synthase F(1) complex subunit beta, mitochondrial [K02133; EC 7.1.2.2]
* ATP5F1D (142002387): F-type H+-transporting ATPase subunit delta [K02134]
* ATP5F1E (142022138): F-type H+-transporting ATPase subunit epsilon [K02135]
* ATP5F1C (142025635): F-type H+-transporting ATPase subunit gamma [K02136]
* ATP5PO (142014239): F-type H+-transporting ATPase subunit O [K02137]
* ATP5PD (142023479): F-type H+-transporting ATPase subunit d [K02138]
* ATP5MG (142001583): F-type H+-transporting ATPase subunit g [K02140]
* ATP6V1H (142008564): V-type H+-transporting ATPase subunit H [K02144]
* 142003838: V-type proton ATPase catalytic subunit A-like [K02145; EC 7.1.2.2]
* ATP6V1A (142016721): (RefSeq) V-type proton ATPase catalytic subunit A [K02145; EC 7.1.2.2]
* ATP6V0D2 (142009241): V-type H+-transporting ATPase subunit d [K02146]
* 142020816: V-type H+-transporting ATPase subunit d [K02146]
* ATP6V0D1 (142020916): V-type H+-transporting ATPase subunit d [K02146]
* 142004257: V-type H+-transporting ATPase subunit B [K02147]
* ATP6V1B1 (142011913): V-type H+-transporting ATPase subunit B [K02147]
* ATP6V1C1 (142008474): V-type H+-transporting ATPase subunit C [K02148]
* ATP6V1C2 (142011563): V-type H+-transporting ATPase subunit C [K02148]
* ATP6V1D (142014545): V-type H+-transporting ATPase subunit D [K02149]
* ATP6V1E1 (142019178): V-type H+-transporting ATPase subunit E [K02150]
* 142006430: V-type H+-transporting ATPase subunit G [K02152]
* ATP6V1G3 (142017626): V-type H+-transporting ATPase subunit G [K02152]
* ATP6V1G1 (142023835): V-type H+-transporting ATPase subunit G [K02152]
* ATP6V1G2 (142025168): V-type H+-transporting ATPase subunit G [K02152]
* ATP6V0E1 (142021223): V-type H+-transporting ATPase subunit e [K02153]
* ATP6V0A1 (142002687): V-type H+-transporting ATPase subunit a [K02154]
* TCIRG1 (142014891): V-type H+-transporting ATPase subunit a [K02154]
* ATP6V0A4 (142019945): V-type H+-transporting ATPase subunit a [K02154]
* 142022831: V-type H+-transporting ATPase subunit a [K02154]
* ATP6V0C (142021452): V-type H+-transporting ATPase 16kDa proteolipid subunit [K02155]
* COX1 (25099103): (RefSeq) cytochrome c oxidase subunit I [K02256; EC 7.1.1.9]
* COX11 (142023474): cytochrome c oxidase assembly protein subunit 11 [K02258]
* COX17 (142007051): cytochrome c oxidase assembly protein subunit 17 [K02260]
* COX2 (25099104): cytochrome c oxidase subunit II [K02261]
* COX3 (25099107): cytochrome c oxidase subunit 3 [K02262]
* COX4I1 (142020856): cytochrome c oxidase subunit 4 [K02263]
* COX4I2 (142022264): cytochrome c oxidase subunit 4 [K02263]
* COX5A (142019578): cytochrome c oxidase subunit 5a [K02264]
* COX5B (142004384): cytochrome c oxidase subunit 5b [K02265]
* 142016075: cytochrome c oxidase subunit 5b [K02265]
* 142014958: cytochrome c oxidase subunit 6a [K02266]
* COX6A1 (142022791): cytochrome c oxidase subunit 6a [K02266]
* COX6B1 (142003897): cytochrome c oxidase subunit 6b [K02267]
* COX6B2 (142024591): cytochrome c oxidase subunit 6b [K02267]
* COX6C (142009196): cytochrome c oxidase subunit 6c [K02268]
* COX7A2 (142010524): cytochrome c oxidase subunit 7a [K02270]
* COX7A2L (142010941): cytochrome c oxidase subunit 7a [K02270]
* COX7A1 (142024710): cytochrome c oxidase subunit 7a [K02270]
* COX7B (142020064): cytochrome c oxidase subunit 7b [K02271]
* COX7C (142013662): cytochrome c oxidase subunit 7c [K02272]
* GNPDA2 (142012468): (RefSeq) glucosamine-6-phosphate deaminase 2 isoform X1 [K02564; EC 3.5.99.6]
* GNPDA1 (142021403): (RefSeq) glucosamine-6-phosphate deaminase 1 isoform X1 [K02564; EC 3.5.99.6]
* NDST1 (142021029): (RefSeq) bifunctional heparan sulfate N-deacetylase\/N-sulfotransferase 1 [K02576; EC 3.5.1.-, 2.8.2.8]
* NDST2 (142015860): (RefSeq) bifunctional heparan sulfate N-deacetylase\/N-sulfotransferase 2 [K02577; EC 3.5.1.-, 2.8.2.8]
* 142012127: bifunctional heparan sulfate N-deacetylase\/N-sulfotransferase 3 [K02578; EC 3.5.1.-, 2.8.2.8]
* NDST4 (142012131): (RefSeq) bifunctional heparan sulfate N-deacetylase\/N-sulfotransferase 4 isoform X1 [K02579; EC 3.5.1.-, 2.8.2.8]
* SLC33A1 (142018257): MFS transporter, PAT family, solute carrier family 33 (acetyl-CoA transportor), member 1 [K03372; EC 2.3.1.-]
* ATP6V0B (142017659): V-type H+-transporting ATPase 21kDa proteolipid subunit [K03661]
* 142023812: V-type H+-transporting ATPase S1 subunit [K03662]
* ATP6AP1 (142024569): V-type H+-transporting ATPase S1 subunit [K03662]
* ST3GAL6 (142015848): (RefSeq) type 2 lactosamine alpha-2,3-sialyltransferase isoform X1 [K03792; EC 2.4.3.6]
* NDUFS4 (142013769): NADH dehydrogenase (ubiquinone) Fe-S protein 4 [K03937]
* NDUFS5 (142001319): NADH dehydrogenase (ubiquinone) Fe-S protein 5 [K03938]
* NDUFS6 (142009602): NADH dehydrogenase (ubiquinone) Fe-S protein 6 [K03939]
* NDUFV3 (142013803): NADH dehydrogenase (ubiquinone) flavoprotein 3 [K03944]
* NDUFA1 (142020110): NADH dehydrogenase (ubiquinone) 1 alpha subcomplex subunit 1 [K03945]
* NDUFA2 (142021159): NADH dehydrogenase (ubiquinone) 1 alpha subcomplex subunit 2 [K03946]
* NDUFA3 (142024243): NADH dehydrogenase (ubiquinone) 1 alpha subcomplex subunit 3 [K03947]
* COXFA4L2 (142003271): NADH dehydrogenase (ubiquinone) 1 alpha subcomplex subunit 4 [K03948]
* COXFA4 (142007976): NADH dehydrogenase (ubiquinone) 1 alpha subcomplex subunit 4 [K03948]
* NDUFA5 (142023823): NADH dehydrogenase (ubiquinone) 1 alpha subcomplex subunit 5 [K03949]
* NDUFA6 (142021536): NADH dehydrogenase (ubiquinone) 1 alpha subcomplex subunit 6 [K03950]
* NDUFA7 (142002123): NADH dehydrogenase (ubiquinone) 1 alpha subcomplex subunit 7 [K03951]
* NDUFA8 (142023904): NADH dehydrogenase (ubiquinone) 1 alpha subcomplex subunit 8 [K03952]
* NDUFA9 (142017790): NADH dehydrogenase (ubiquinone) 1 alpha subcomplex subunit 9 [K03953]
* NDUFA10 (142017122): NADH dehydrogenase (ubiquinone) 1 alpha subcomplex subunit 10 [K03954]
* NDUFAB1 (142021604): NADH dehydrogenase (ubiquinone) 1 alpha/beta subcomplex 1, acyl-carrier protein [K03955]
* NDUFA11 (142002405): NADH dehydrogenase (ubiquinone) 1 alpha subcomplex subunit 11 [K03956]
* NDUFB1 (142014286): NADH dehydrogenase (ubiquinone) 1 beta subcomplex subunit 1 [K03957]
* NDUFB2 (142019830): NADH dehydrogenase (ubiquinone) 1 beta subcomplex subunit 2 [K03958]
* NDUFB3 (142016617): NADH dehydrogenase (ubiquinone) 1 beta subcomplex subunit 3 [K03959]
* NDUFB4 (142016643): NADH dehydrogenase (ubiquinone) 1 beta subcomplex subunit 4 [K03960]
* NDUFB5 (142018712): NADH dehydrogenase (ubiquinone) 1 beta subcomplex subunit 5 [K03961]
* NDUFB7 (142003194): NADH dehydrogenase (ubiquinone) 1 beta subcomplex subunit 7 [K03963]
* NDUFB8 (142015689): NADH dehydrogenase (ubiquinone) 1 beta subcomplex subunit 8 [K03964]
* NDUFB9 (142008431): NADH dehydrogenase (ubiquinone) 1 beta subcomplex subunit 9 [K03965]
* NDUFB10 (142021596): NADH dehydrogenase (ubiquinone) 1 beta subcomplex subunit 10 [K03966]
* NDUFC2 (142003907): NADH dehydrogenase (ubiquinone) 1 subunit C2 [K03968]
* GPAA1 (142009006): GPI-anchor transamidase subunit GAA1 [K05289]
* PIGK (142017710): GPI-anchor transamidase subunit K [K05290]
* PIGS (142022994): GPI-anchor transamidase subunit S [K05291]
* PIGT (142022049): GPI-anchor transamidase subunit T [K05292]
* PIGU (142022097): GPI-anchor transamidase subunit U [K05293]
* CYCS (142007938): cytochrome c [K08738]
* 142016666: cytochrome c [K08738]
* B4GALNT3 (142016478): (RefSeq) beta-1,4-N-acetylgalactosaminyltransferase 3 [K09656; EC 2.4.1.244]
* B4GALNT4 (142014803): (RefSeq) N-acetyl-beta-glucosaminyl-glycoprotein 4-beta-N-acetylgalactosaminyltransferase 1 isoform X1 [K09657; EC 2.4.1.244]
* CHST8 (142020790): carbohydrate 4-sulfotransferase 8 [K09672; EC 2.8.2.-]
* CHST9 (142009351): carbohydrate 4-sulfotransferase 9 [K09673; EC 2.8.2.-]
* CHST10 (142011716): carbohydrate 3-sulfotransferase 10 [K09674; EC 2.8.2.-]
* B3GAT2 (142011493): (RefSeq) galactosylgalactosylxylosylprotein 3-beta-glucuronosyltransferase 2 [K10157; EC 2.4.1.135]
* 142014829: acyl-CoA (8-3)-desaturase-like [K10224; EC 1.14.19.44]
* 142014831: acyl-CoA (8-3)-desaturase-like isoform X1 [K10224; EC 1.14.19.44]
* NDUFB11 (142025096): NADH dehydrogenase (ubiquinone) 1 beta subcomplex subunit 11 [K11351]
* NDUFA12 (142022195): NADH dehydrogenase (ubiquinone) 1 alpha subcomplex subunit 12 [K11352]
* NDUFA13 (142002375): NADH dehydrogenase (ubiquinone) 1 alpha subcomplex subunit 13 [K11353]
* PFKFB1 (142025100): (RefSeq) 6-phosphofructo-2-kinase\/fructose-2, 6-bisphosphatase 1 [K19028; EC 2.7.1.105, 3.1.3.46]
* PFKFB2 (142001943): (RefSeq) 6-phosphofructo-2-kinase\/fructose-2, 6-bisphosphatase 2 isoform X1 [K19029; EC 2.7.1.105, 3.1.3.46]
* PFKFB4 (142019176): (RefSeq) 6-phosphofructo-2-kinase\/fructose-2, 6-bisphosphatase 4 isoform X1 [K19030; EC 2.7.1.105, 3.1.3.46]
* 142004225: oxaloacetate tautomerase fahd2, mitochondrial-like [K29029; EC 5.3.2.2]

The pathway described above: Metabolic pathways - Carettochelys insculpta (pitted-shelled turtle)
KEGG pathway ciz01100

## Modules complete in this genome
* Steroid hormone biosynthesis, cholesterol => pregnenolone => progesterone (M00107)
* C21-Steroid hormone biosynthesis, progesterone => cortisol/cortisone (M00109)
* C19/C18-Steroid hormone biosynthesis, pregnenolone => androstenedione => estrone (M00110)
* Serine biosynthesis, glycerate-3P => serine (M00020)
* GABA (gamma-Aminobutyrate) shunt (M00027)
* Thyroid hormone biosynthesis, tyrosine => triiodothyronine/thyroxine (M00043)
* C10-C20 isoprenoid biosynthesis, non-plant eukaryotes (M00367)
* Urea cycle (M00029)
* Methionine degradation (M00035)
* Ubiquinone biosynthesis, eukaryotes, 4-hydroxybenzoate + polyprenyl-PP => ubiquinone (M00128)
* Ascorbate biosynthesis, animals, glucose-1P => ascorbate (M00129)
* Pyrimidine degradation, uracil => beta-alanine, thymine => 3-aminoisobutanoate (M00046)
* De novo purine biosynthesis, PRPP + glutamine => IMP (M00048)
* Adenine ribonucleotide biosynthesis, IMP => ADP,ATP (M00049)
* Guanine ribonucleotide biosynthesis, IMP => GDP,GTP (M00050)
* Pyrimidine ribonucleotide biosynthesis, UMP => UDP/UTP,CDP/CTP (M00052)
* Inositol phosphate metabolism, PI=> PIP2 => Ins(1,4,5)P3 => Ins(1,3,4,5)P4 (M00130)
* Inositol phosphate metabolism, Ins(1,3,4,5)P4 => Ins(1,3,4)P3 => myo-inositol (M00131)
* Inositol phosphate metabolism, Ins(1,3,4)P3 => phytate (M00132)
* Polyamine biosynthesis, arginine => ornithine => putrescine (M00134)
* Lysine degradation, lysine => saccharopine => acetoacetyl-CoA (M00032)
* Deoxyribonucleotide biosynthesis, ADP/GDP/CDP/UDP => dATP/dGTP/dCTP/dUTP (M00053)
* Methionine salvage pathway (M00034)
* Leucine degradation, leucine => acetoacetate + acetyl-CoA (M00036)
* beta-Oxidation, acyl-CoA synthesis (M00086)
* GABA biosynthesis, eukaryotes, putrescine => GABA (M00135)
* Lactosylceramide biosynthesis (M00066)
* C1-unit interconversion, eukaryotes (M00141)
* NADH:ubiquinone oxidoreductase, mitochondria (M00142)
* Glycosaminoglycan biosynthesis, linkage tetrasaccharide (M00057)
* Glycosaminoglycan biosynthesis, chondroitin sulfate backbone (M00058)
* Glycosaminoglycan biosynthesis, heparan sulfate backbone (M00059)
* Cysteine biosynthesis, homocysteine + serine => cysteine (M00338)
* Melatonin biosynthesis, animals, tryptophan => serotonin => melatonin (M00037)
* Tryptophan metabolism, tryptophan => kynurenine => 2-aminomuconate (M00038)
* Catecholamine biosynthesis, tyrosine => dopamine => noradrenaline => adrenaline (M00042)
* Tyrosine degradation, tyrosine => homogentisate (M00044)
* Histidine degradation, histidine => N-formiminoglutamate => glutamate (M00045)
* Creatine pathway (M00047)
* NADH dehydrogenase (ubiquinone) Fe-S protein/flavoprotein complex, mitochondria (M00143)
* NADH dehydrogenase (ubiquinone) 1 alpha subcomplex (M00146)
* Succinate dehydrogenase (ubiquinone) (M00148)
* Citrate cycle, first carbon oxidation, oxaloacetate => 2-oxoglutarate (M00010)
* Citrate cycle, second carbon oxidation, 2-oxoglutarate => oxaloacetate (M00011)
* Glycolysis, core module involving three-carbon compounds (M00002)
* Gluconeogenesis, oxaloacetate => fructose-6P (M00003)
* Pentose phosphate pathway (Pentose phosphate cycle) (M00004)
* PRPP biosynthesis, ribose-5P => PRPP (M00005)
* Pentose phosphate pathway, oxidative phase, glucose-6P => ribulose-5P (M00006)
* Glycolysis (Embden-Meyerhof pathway), glucose => pyruvate (M00001)
* Glutathione biosynthesis, glutamate => glutathione (M00118)
* Fatty acid elongation in endoplasmic reticulum (M00415)
* Pentose phosphate pathway, non-oxidative phase, fructose-6P => ribose-5P (M00007)
* Citrate cycle (TCA cycle, Krebs cycle) (M00009)
* Cholecalciferol biosynthesis (M00103)
* Glucuronate pathway (uronate pathway) (M00014)
* Proline biosynthesis, glutamate => proline (M00015)
* C5 isoprenoid biosynthesis, mevalonate pathway (M00095)
* Acylglycerol degradation (M00098)
* Sphingosine biosynthesis (M00099)
* Sphingosine degradation (M00100)
* Propanoyl-CoA metabolism, propanoyl-CoA => succinyl-CoA (M00741)
* Cytochrome bc1 complex respiratory unit (M00151)
* Cytochrome c oxidase (M00154)
* UDP-Glc biosynthesis, Glc => UDP-Glc (M00549)
* Betaine biosynthesis, choline => betaine (M00555)
* Glycine cleavage system (M00621)
* Galactose degradation, Leloir pathway, galactose => alpha-D-glucose-1P (M00632)
* UDP-Gal biosynthesis, Gal => UDP-Gal (M00554)
* Sulfoglycolipids biosynthesis, ceramide/1-alkyl-2-acylglycerol => sulfatide/seminolipid (M00067)
* Glycosphingolipid biosynthesis, globo-series, LacCer => Gb4Cer (M00068)
* Glycosphingolipid biosynthesis, ganglio series, LacCer => GT3 (M00069)
* Glycosphingolipid biosynthesis, lacto-series, LacCer => Lc4Cer (M00070)
* Glycosphingolipid biosynthesis, neolacto-series, LacCer => nLc4Cer (M00071)
* N-glycosylation by oligosaccharyltransferase (M00072)
* N-glycan precursor trimming (M00073)
* N-glycan biosynthesis, complex type (M00075)
* Dermatan sulfate degradation (M00076)
* Chondroitin sulfate degradation (M00077)
* F-type ATPase, eukaryotes (M00158)
* V-type ATPase, eukaryotes (M00160)
* Heparan sulfate degradation (M00078)
* Keratan sulfate degradation (M00079)
* Fatty acid biosynthesis, initiation (M00082)
* Fatty acid biosynthesis, elongation (M00083)
* Pyruvate oxidation, pyruvate => acetyl-CoA (M00307)
* Fatty acid elongation in mitochondria (M00085)
* beta-Oxidation (M00087)
* Triacylglycerol biosynthesis (M00089)
* Phosphatidylcholine (PC) biosynthesis, choline => PC (M00090)
* Phosphatidylcholine (PC) biosynthesis, PE => PC (M00091)
* Phosphatidylethanolamine (PE) biosynthesis, ethanolamine => PE (M00092)
* Ceramide biosynthesis (M00094)
* beta-Oxidation, peroxisome, VLCFA (M00861)
* Fatty acid biosynthesis in mitochondria, animals (M00873)
* Tetrahydrobiopterin biosynthesis, GTP => BH4 (M00842)
* Arginine biosynthesis, ornithine => arginine (M00844)
* Glycogen degradation, glycogen => glucose-6P (M00855)
* Glycogen biosynthesis, glucose-1P => glycogen/starch (M00854)
* Lipoic acid biosynthesis, eukaryotes, octanoyl-ACP => dihydrolipoyl-H (M00882)
* Lipoic acid biosynthesis, animals and bacteria, octanoyl-ACP => dihydrolipoyl-H => dihydrolipoyl-E2 (M00883)
* Molybdenum cofactor biosynthesis, GTP => molybdenum cofactor (M00880)
* UDP-GlcNAc biosynthesis, eukaryotes, Fru-6P => UDP-GlcNAc (M00892)
* O-glycan biosynthesis, mannose type (core M3) (M00872)
* beta-Oxidation, peroxisome, tri/dihydroxycholestanoyl-CoA => choloyl/chenodeoxycholoyl-CoA (M00862)
* Pyrimidine deoxyribonucleotide biosynthesis, UDP => dTTP (M00938)
* Proline degradation, proline => glutamate (M00970)
* Proline metabolism (M00972)
* Guanine ribonucleotide degradation, GMP => Urate (M00959)
* CMP-Neu5Ac/Neu5Gc biosynthesis, animals, UDP-GlcNAc => CMP-Neu5Ac => CMP-Neu5Gc (M00955)
* Betaine metabolism, animals, betaine => glycine (M00974)
* Adenine ribonucleotide degradation, AMP => Urate (M00958)
* NAD biosynthesis, tryptophan => quinolinate => NAD (M00912)
* GDP-L-Fuc biosynthesis, GDP-Man => GDP-L-Fuc (M01016)
* C19-Steroid hormone biosynthesis (androgen backdoor pathway), pregnenolone => androsterone => dihydrotestosterone (M00977)
* GPI-anchor remodeling (M00983)
* UDP-GlcNAc biosynthesis, GlcNAc => UDP-GlcNAc (M01003)
* GDP-Man biosynthesis, Man => GDP-Man (M01015)
* GDP-L-Fuc biosynthesis, L-Fuc => GDP-L-Fuc (M01001)
* GDP-Man biosynthesis, Fru-6P => GDP-Man (M01000)
* C19-Steroid hormone biosynthesis, pregnenolone => testosterone => dihydrotestosterone (M00976)
